blankName (kaist-sbml/BtaSBML2964): C5-branched dibasic acid metabolism
Organism: Homo sapiens
8 reactions and 3 genes.

- (3S)-citramalyl-CoA ⇌ H2O + itaconyl-CoA in the mitochondria. (3S)-citramalyl-CoA hydro-lyase (itaconyl-CoA-forming) (EC 4.2.1.56), no gene assigned.
- CoA + GTP + itaconate ⇌ GDP + itaconyl-CoA + Pi in the mitochondria. Itaconate:CoA ligase (GDP-forming) (EC 6.2.1.5), encoded by (SUCLG1 and SUCLG2) or (SUCLA2 and SUCLG1).
- ADP + itaconyl-CoA + Pi ⇌ ATP + CoA + itaconate in the mitochondria. Itaconate:CoA ligase (ADP-forming) (EC 6.2.1.5), encoded by (SUCLG1 and SUCLG2) or (SUCLA2 and SUCLG1).
- (3S)-citramalyl-CoA ⇌ H2O + mesaconyl-CoA in the mitochondria. MAR08665 (EC 4.2.1.56), no gene assigned.
- ADP + mesaconyl-CoA + Pi ⇌ ATP + CoA + mesaconate in the mitochondria. MAR08667 (EC 6.2.1.5), encoded by (SUCLG1 and SUCLG2) or (SUCLA2 and SUCLG1).
- CoA + GTP + mesaconate ⇌ GDP + mesaconyl-CoA + Pi in the mitochondria. MAR08668 (EC 6.2.1.5), encoded by (SUCLG1 and SUCLG2) or (SUCLA2 and SUCLG1).
- H2O + mesaconyl-CoA → acetyl-CoA + pyruvate in the mitochondria. MAR08669, no gene assigned.
- (3S)-citramalyl-CoA → acetyl-CoA + pyruvate in the mitochondria. (3S)-citramalyl-CoA pyruvate-lyase (acetyl-CoA-forming) (EC 4.1.3.25), no gene assigned.

Genes: SUCLG1, SUCLG2, SUCLA2